A KEGG organism pathway
Organism: Micromonospora sp. L5 (Prokaryotes > Bacteria > Actinomycetota > Micromonospora)
Projected from a reference pathway through KEGG orthologs, so not all of it need apply to this organism.

Reaction sequence 1
1) Acetyl-CoA <=> Acetyl phosphate. Acetyl-CoA + Orthophosphate <=> CoA + Acetyl phosphate (R00230, EC 2.3.1.8). Catalysed by phosphate acetyltransferase: ML5_3066.
2) Acetyl phosphate <=> Acetate. ATP + Acetate <=> ADP + Acetyl phosphate (R00315, EC 2.7.2.1). Catalysed by acetate kinase: ML5_3065.

Further reactions
2-Oxoglutarate + Taurine => L-Glutamate + Sulfoacetaldehyde. Taurine + 2-Oxoglutarate <=> Sulfoacetaldehyde + L-Glutamate (R01684, EC 2.6.1.55). Catalysed by taurine---2-oxoglutarate transaminase: ML5_3234.
L-Glutamate => 2-Oxoglutarate. L-Glutamate + NAD+ + H2O <=> 2-Oxoglutarate + Ammonia + NADH + H+ (R00243, EC 1.4.1.2). Catalysed by glutamate dehydrogenase: ML5_3242.
Taurine => 5-L-Glutamyl-taurine. (5-L-Glutamyl)-peptide + Taurine <=> Peptide + 5-L-Glutamyl-taurine (R01687, EC 2.3.2.2). Catalysed by gamma-glutamyltranspeptidase / glutathione hydrolase: ML5_5305.
L-Alanine <=> Pyruvate. L-Alanine + NAD+ + H2O <=> Pyruvate + Ammonia + NADH + H+ (R00396, EC 1.4.1.1). Catalysed by alanine dehydrogenase: ML5_6048.

The pathway described above: Taurine and hypotaurine metabolism - Micromonospora sp. L5
KEGG pathway mil00430
Class: Metabolism > Metabolism of other amino acids

Modules complete in this genome
Phosphate acetyltransferase-acetate kinase pathway, acetyl-CoA => acetate (M00579)
